TYR-DEG-4HPAC in an organism or community that the file does not name
Subsystem of agita_genomic (mishakula-group/Dechloromonas_agitata_GSM), a genome-scale metabolic model of an organism or community that the file does not name. It holds 12 reactions and 3 genes.

reaction | equation | compartment | EC | gene rule | PMID
Tryptamine:oxygen oxidoreductase(deaminating) | H2O-c0 + O2-c0 + Tryptamine-c0 => H2O2-c0 + NH3-c0 + Indoleacetaldehyde-c0 | cytosol | 1.4.3.4, 1.4.3.9 | NZ_KI912532_1_389072_387834 | -
Tyramine:oxygen oxidoreductase(deaminating)(flavin-containing) | H2O-c0 + O2-c0 + Tyramine-c0 => H2O2-c0 + NH3-c0 + 4-Hydroxyphenylacetaldehyde-c0 | cytosol | 1.4.3.4, 1.4.3.9 | NZ_KI912532_1_389072_387834 | -
4-Hydroxyphenylacetaldehyde:NAD+ oxidoreductase | H2O-c0 + NAD-c0 + 4-Hydroxyphenylacetaldehyde-c0 <=> 2 H+-c0 + NADH-c0 + 4-Hydroxyphenylacetate-c0 | cytosol | 1.2.1.29 | NZ_KI912532_1_1338042_1336594 or NZ_KI912532_1_1972421_1970919 | -
aminoacetone:oxygen oxidoreductase(deaminating) | H2O-c0 + O2-c0 + Aminoacetone-c0 => H2O2-c0 + NH3-c0 + 2-Oxopropanal-c0 | cytosol | 1.4.3.4, 1.4.3.9 | NZ_KI912532_1_389072_387834 | -
4-[(1R)-2-Amino-1-hydroxyethyl]-1,2-benzenediol:oxygen oxidoreductase(deaminating)(flavin-containing) | H2O-c0 + O2-c0 + Arterenol-c0 => H2O2-c0 + NH3-c0 + 3,4-Dihydroxymandelaldehyde-c0 | cytosol | 1.4.3.4, 1.4.3.9 | NZ_KI912532_1_389072_387834 | -
Phenethylamine:oxygen oxidoreductase (deaminating) | H2O-c0 + O2-c0 + Phenethylamine-c0 => H2O2-c0 + NH3-c0 + alpha-Tolualdehyde-c0 | cytosol | 1.4.3.4, 1.4.3.9 | NZ_KI912532_1_389072_387834 | -
5-Hydroxytryptamine:oxygen oxidoreductase(deaminating)(flavin-containing) | H2O-c0 + O2-c0 + Serotonin-c0 => H2O2-c0 + NH3-c0 + 5-Hydroxyindoleacetaldehyde-c0 | cytosol | 1.4.3.4, 1.4.3.9 | NZ_KI912532_1_389072_387834 | -
N-Acetylputrescine:oxygen oxidoreductase(deaminating)(flavin-containing) | H2O-c0 + O2-c0 + N-Acetylputrescine-c0 => H2O2-c0 + NH3-c0 + N4-Acetylaminobutanal-c0 | cytosol | 1.4.3.4, 1.4.3.9 | NZ_KI912532_1_389072_387834 | -
4-(2-Aminoethyl)-1,2-benzenediol:oxygen oxidoreductase(deaminating)(flavin-containing) | H2O-c0 + O2-c0 + Dopamine-c0 => H2O2-c0 + NH3-c0 + Protocatechuatealdehyde-c0 | cytosol | 1.4.3.4, 1.4.3.9 | NZ_KI912532_1_389072_387834 | -
N-Methylhistamine:oxygen oxidoreductase (deaminating) (copper-containing) | H2O-c0 + O2-c0 + 3-Methylhistamine-c0 => H2O2-c0 + NH3-c0 + Methylimidazoleacetaldehyde | cytosol | 1.4.3.4, 1.4.3.9 | NZ_KI912532_1_389072_387834 | -
3-Methoxytyramine:oxygen oxidoreductase (deaminating) (copper-containing) | H2O-c0 + O2-c0 + 3-Methoxytyramine-c0 => H2O2-c0 + NH3-c0 + 3-Methoxy-4-hydroxyphenylacetaldehyde-c0 | cytosol | 1.4.3.4, 1.4.3.9 | NZ_KI912532_1_389072_387834 | -
L-Normetanephrine:oxygen oxidoreductase (deaminating) (copper-containing) | H2O-c0 + O2-c0 + L-Normetanephrine-c0 => H2O2-c0 + NH3-c0 + 3-Methoxy-4-hydroxyphenylglycolaldehyde | cytosol | 1.4.3.4, 1.4.3.9 | NZ_KI912532_1_389072_387834 | -